One subsystem of AGORA 1.03 Klebsiella pneumoniae pneumoniae MGH78578, a genome-scale metabolic model of Klebsiella pneumoniae pneumoniae MGH78578: 24 reactions and 29 genes.

1. 3-hydroxycinnamate hydroxylase, EC 1.14.13.127
   3-hydroxycinnamic acid + H+ + NADH + O2 -> 2,3-dihydroxicinnamic acid + H2O + NAD+  (cytosol)
   Genes: 272620.3.peg.2134

2. 2,3-dihydroxycinnamate 1,2-dioxygenase, EC 1.13.11.16
   2,3-dihydroxicinnamic acid + O2 -> H+ + 2-hydroxy-6-ketononatrienedioate  (cytosol)
   Genes: 272620.3.peg.2133

3. 2-hydroxy-6-ketononotrienedioate hydrolase, EC 3.7.1.14
   H2O + 2-hydroxy-6-ketononatrienedioate -> Fumarate + H+ + 2-Oxopent-4-enoate  (cytosol)
   Genes: 272620.3.peg.2132

4. 2-oxopent-4-enoate hydratase, EC 4.2.1.80
   H2O + 2-Oxopent-4-enoate -> 4-Hydroxy-2-oxopentanoate  (cytosol)
   Genes: 272620.3.peg.2131

5. 4-hydroxy-2-oxopentanoate aldolase, EC 4.1.2, 4.1.2.n4, 4.1.3.39
   4-Hydroxy-2-oxopentanoate -> acetaldehyde + pyruvate  (cytosol)
   Genes: 272620.3.peg.2129

6. 3-(3-hydroxy-phenyl)propionate hydroxylase, EC 1.14.13.127
   3-(3-hydroxy-phenyl)propionate + H+ + NADH + O2 -> 3-(2,3-Dihydroxyphenyl)propanoate + H2O + NAD+  (cytosol)
   Genes: 272620.3.peg.2134

7. 2,3-dihydroxypheylpropionate 1,2-dioxygenase, EC 1.13.11.16
   3-(2,3-Dihydroxyphenyl)propanoate + O2 -> H+ + 2-Hydroxy-6-oxonona-2,4-diene-1,9-dioate  (cytosol)
   Genes: 272620.3.peg.2133

8. 2-hydroxy-6-ketonona-2,4-dienedioic acid hydrolase, EC 3.7.1.14
   H2O + 2-Hydroxy-6-oxonona-2,4-diene-1,9-dioate -> H+ + 2-Oxopent-4-enoate + Succinate  (cytosol)
   Genes: 272620.3.peg.2132

9. L-Arogenate hydro-lyase, EC 4.2.1.51, 4.2.1.91
   L-Arogenate + H+ -> CO2 + H2O + L-phenylalanine  (cytosol)
   Genes: 272620.9.peg.3000

10. Phenylalanine Transaminase, EC 2.6.1.1, 2.6.1.5, 2.6.1.57
   2-Oxoglutarate + L-phenylalanine <-> L-glutamate(1-) + keto-phenylpyruvate  (cytosol)
   Genes: 272620.9.peg.2501

11. Phenylpyruvate:Oxygen Oxidoreductase (Hydroxylating, Decarboxylating), EC 1.13.11.27
   O2 + keto-phenylpyruvate -> 2-Hydroxyphenylacetate + CO2  (cytosol)
   Genes: 272620.3.peg.2142

12. 3-deoxy-D-arabino-heptulosonate 7-phosphate synthetase, EC 2.5.1.54
   D-Erythrose 4-phosphate + H2O + Phosphoenolpyruvate -> 2-Dehydro-3-deoxy-D-arabino-heptonate 7-phosphate + phosphate  (cytosol)
   Genes: 272620.3.peg.2178 or 272620.3.peg.2928 or 272620.3.peg.767

13. 3-dehydroquinate synthase, EC 4.2.3.4
   2-Dehydro-3-deoxy-D-arabino-heptonate 7-phosphate -> 3-Dehydroquinate + phosphate  (cytosol)
   Genes: 272620.3.peg.3802

14. 3-dehydroquinate dehydratase, irreversible, EC 4.2.1.10
   3-Dehydroquinate -> 3-Dehydroshikimate + H2O  (cytosol)
   Genes: 272620.3.peg.3707 or 272620.3.peg.73

15. shikimate dehydrogenase, EC 1.1.1.25, 1.1.1.282
   3-Dehydroshikimate + H+ + NADPH <-> NADP+ + Shikimate  (cytosol)
   Genes: 272620.3.peg.2140 or 272620.3.peg.3721 or 272620.3.peg.391 or 272620.3.peg.4419 or 272620.3.peg.75

16. shikimate kinase, EC 2.7.1.71
   ATP + Shikimate -> ADP + H+ + Shikimate 5-phosphate  (cytosol)
   Genes: 272620.9.peg.335 or 272620.9.peg.3820

17. 3-phosphoshikimate 1-carboxyvinyltransferase, EC 2.5.1.19
   Phosphoenolpyruvate + Shikimate 5-phosphate <-> 5-O-(1-Carboxyvinyl)-3-phosphoshikimate + phosphate  (cytosol)
   Genes: 272620.9.peg.964

18. chorismate synthase, EC 4.2.3.5
   5-O-(1-Carboxyvinyl)-3-phosphoshikimate -> chorismate + phosphate  (cytosol)
   Genes: 272620.9.peg.2742

19. chorismate mutase, EC 5.4.99.5
   chorismate -> Prephenate  (cytosol)
   Genes: 272620.3.peg.2925 or 272620.3.peg.2927

20. L-arogenate:2-oxoglutarate aminotransferase
   L-Arogenate + Oxaloacetate <-> L-aspartate(1-) + Prephenate  (cytosol)
   Genes: 272620.9.peg.1397 or 272620.9.peg.4487

21. prephenate dehydratase, EC 4.2.1.51, 4.2.1.91
   H+ + Prephenate -> CO2 + H2O + keto-phenylpyruvate  (cytosol)
   Genes: 272620.3.peg.2925 or 272620.9.peg.3000

22. Melilotate 3-monooxygenase
   H+ + Melilotate + NADH + O2 -> 3-(2,3-Dihydroxyphenyl)propanoate + H2O + NAD+  (cytosol)
   Genes: 272620.3.peg.2134

23. Quinate:pyrroloquinoline-quinone 5-oxidoreductase, EC 1.1.5.8, 1.1.99.25
   Pyrroloquinoline-quinone + Quinate -> 3-Dehydroquinate + Reduced pyrroloquinoline-quinone  (cytosol)
   Genes: 272620.3.peg.1964

24. Phenylacetaldehyde:NAD+ Oxidoreductase Phenylalanine Metabolism Styrene Degradation
   H2O + NAD+ + phenylacetaldehyde -> 2 H+ + NADH + phenylacetate  (cytosol)
   Genes: 272620.3.peg.1457

Subsystem: Phenylalanine metabolism